# Exopolysaccharide biosynthesis - Corynebacterium ulcerans 05146
KEGG pathway cuz00543
Organism: Corynebacterium ulcerans 05146 (Prokaryotes > Bacteria > Actinomycetota > Corynebacterium)
Projected from a reference pathway through KEGG orthologs, so not all of it need apply to this organism.
Only part of this genome's gene assignments is listed here.
Class: Metabolism > Glycan biosynthesis and metabolism

Extracellular polysaccharides or exopolysaccharides (EPS) are diverse macromolecules synthesized by microorganisms and secreted into the surrounding environment. Major parts of biofilms for bacterial communities are formed by exopolysaccharides, such as colonic acid, alginate, Psl polysaccharide, poly-N-acetyl-glucosamine and vibrio polysaccharide. Other examples of EPSs include amylovoran and stewartan in plant-pathogenic bacteria, as well as industrially used xanthan.

Genes:
- cysE (Cul05146_1876): Serine acetyltransferase [K00640; EC 2.3.1.30]
- rfe (Cul05146_0955): Undecaprenyl-phosphate alpha-N-acetylglucosaminyl 1-phosphate transferase [K02851; EC 2.7.8.33, 2.7.8.35]
